Peptidoglycan biosynthesis in an organism or community that the file does not name
Subsystem of bin14.fa_assembly.RAST.mdl (vicru93/Community-scale-metabolic-modelling-in-AD), a genome-scale metabolic model of an organism or community that the file does not name. It holds 5 reactions and 7 genes.
The model file names no subsystems; reactions are grouped by the subsystem or pathway that their identifiers have in BiGG, VMH, KEGG or MetaCyc, so a group may be only a fragment of its pathway.

1. UDP-N-acetylmuramoyl-L-alanyl-D-glutamyl-L-lysine:alanyl-D-alanine, EC 6.3.2.10
   ATP + Ala-Ala + UDP-N-acetylmuramoyl-L-alanyl-gamma-D-glutamyl-L-lysine => ADP + Phosphate + H+ + UDPMurAc(oyl-L-Ala-D-gamma-Glu-L-Lys-D-Ala-D-Ala)  (cytosol)
   Genes: bin14.fa_assembly.RAST.CDS.109_mRNA and bin14.fa_assembly.RAST.CDS.109 and bin14.fa_assembly.RAST.CDS.963

2. UDPMurAc(oyl-L-Ala-D-gamma-Glu-L-Lys-D-Ala-D-Ala):undecaprenyl-phosphate phospho-N-acetylmuramoyl-pentapeptide-transferase, EC 2.7.8.13
   Undecaprenylphosphate + UDPMurAc(oyl-L-Ala-D-gamma-Glu-L-Lys-D-Ala-D-Ala) <=> UMP + MurAc(oyl-L-Ala-D-gamma-Glu-L-Lys-D-Ala-D-Ala)-diphospho- undecaprenol  (cytosol)
   Genes: bin14.fa_assembly.RAST.CDS.1613_mRNA and bin14.fa_assembly.RAST.CDS.1613

3. UDP-N-acetylmuramoyl-L-alanyl-gamma-D-glutamyl-meso-2,6-diaminopimeloyl-D-alanyl-D-alanine:undecaprenyl-phosphate phospho-N-acetylmuramoyl-pentapeptide-transferase, EC 2.7.8.13
   Undecaprenylphosphate + UDP-N-acetylmuramoyl-L-alanyl-D-glutamyl-6-carboxy-L-lysyl-D-alanyl- D-alanine <=> UMP + Undecaprenyl-diphospho-N-acetylmuramoyl-L-alanyl-D-glutamyl-meso-2-6-diaminopimeloyl-D-alanyl-D-alanine  (cytosol)
   Genes: bin14.fa_assembly.RAST.CDS.1613_mRNA and bin14.fa_assembly.RAST.CDS.1613

4. UDP-N-acetyl-D-glucosamine:undecaprenyl-diphospho-N-acetylmuramoyl-L-alanyl-gamma-D-glutamyl-meso-2,6-diaminopimeloyl-D-alanyl-D-alanine 4-beta-N-acetylglucosaminlytransferase, EC 2.4.1.227
   UDP-N-acetylglucosamine + Undecaprenyl-diphospho-N-acetylmuramoyl-L-alanyl-D-glutamyl-meso-2-6-diaminopimeloyl-D-alanyl-D-alanine => Undecaprenyl-diphospho-N-acetylmuramoyl--N-acetylglucosamine-L-ala-D-glu-meso-2-6-diaminopimeloyl-D-ala-D-ala + UDP  (cytosol)

5. Undecaprenyl-diphosphate phosphohydrolase, EC 3.6.1.27
   H2O + Bactoprenyl diphosphate => Phosphate + 2 H+ + Undecaprenylphosphate  (cytosol)
   Genes: bin14.fa_assembly.RAST.CDS.141_mRNA and bin14.fa_assembly.RAST.CDS.141

Genes: bin14.fa_assembly.RAST.CDS.1613_mRNA, bin14.fa_assembly.RAST.CDS.1613, bin14.fa_assembly.RAST.CDS.109_mRNA, bin14.fa_assembly.RAST.CDS.109, bin14.fa_assembly.RAST.CDS.963, bin14.fa_assembly.RAST.CDS.141_mRNA, bin14.fa_assembly.RAST.CDS.141